Thiamine metabolism - Halomonas sp. A40-4
KEGG pathway hspe00730
Organism: Halomonas sp. A40-4 (Prokaryotes > Bacteria > other Gammaproteobacteria > Halomonas)
Genes are placed on KEGG's reference pathway by orthology. The organism may not use every step.
Only part of this genome's gene assignments is listed here.
Class: Metabolism > Metabolism of cofactors and vitamins

[Thiamine salvage pathway, HMP/HET => TMP (module M00899, complete in this genome)]
(1) 5-(2-Hydroxyethyl)-4-methylthiazole => 4-Methyl-5-(2-phosphooxyethyl)thiazole. ATP + 5-(2-Hydroxyethyl)-4-methylthiazole <=> ADP + 4-Methyl-5-(2-phosphooxyethyl)thiazole (R04448, EC 2.7.1.50). Catalysed by hydroxyethylthiazole kinase: thiM (IT895_00930).
(2) New starting compound: 4-Amino-5-hydroxymethyl-2-methylpyrimidine => 4-Amino-2-methyl-5-(phosphooxymethyl)pyrimidine. Reaction R03471.
(3) 4-Amino-2-methyl-5-(phosphooxymethyl)pyrimidine => 4-Amino-5-hydroxymethyl-2-methylpyrimidine diphosphate. Reaction R04509.
(4) 4-Amino-5-hydroxymethyl-2-methylpyrimidine diphosphate + 4-Methyl-5-(2-phosphooxyethyl)thiazole => Thiamin monophosphate. 4-Amino-5-hydroxymethyl-2-methylpyrimidine diphosphate + 4-Methyl-5-(2-phosphooxyethyl)thiazole <=> Diphosphate + Thiamin monophosphate (R03223, EC 2.5.1.3). Catalysed by thiamine-phosphate pyrophosphorylase: thiE (IT895_00925).

[Thiamine biosynthesis, archaea, AIR (+ NAD+) => TMP/TPP (module M00896, partly present)]
(1) Glycine + NAD+ => ADP-5-ethyl-4-methylthiazole-2-carboxylate. Reaction R12026.
(2) ADP-5-ethyl-4-methylthiazole-2-carboxylate => 2-(2-Carboxy-4-methylthiazol-5-yl)ethyl phosphate. Reaction R10711.
(3) New starting compound: Aminoimidazole ribotide => 4-Amino-2-methyl-5-(phosphooxymethyl)pyrimidine. Aminoimidazole ribotide + S-Adenosyl-L-methionine <=> 4-Amino-2-methyl-5-(phosphooxymethyl)pyrimidine + 5'-Deoxyadenosine + L-Methionine + Formate + CO (R03472, EC 4.1.99.17). Catalysed by phosphomethylpyrimidine synthase: thiC (IT895_13550).
(4) 4-Amino-2-methyl-5-(phosphooxymethyl)pyrimidine => 4-Amino-5-hydroxymethyl-2-methylpyrimidine diphosphate. Reaction R04509.
(5) 4-Amino-5-hydroxymethyl-2-methylpyrimidine diphosphate + 2-(2-Carboxy-4-methylthiazol-5-yl)ethyl phosphate => Thiamin monophosphate. 4-Amino-5-hydroxymethyl-2-methylpyrimidine diphosphate + 2-(2-Carboxy-4-methylthiazol-5-yl)ethyl phosphate <=> Thiamin monophosphate + Diphosphate + CO2 (R10712, EC 2.5.1.3). Catalysed by thiamine-phosphate pyrophosphorylase: thiE.
(6) Thiamin monophosphate => Thiamin diphosphate. ATP + Thiamin monophosphate <=> ADP + Thiamin diphosphate (R00617, EC 2.7.4.16). Catalysed by thiamine-monophosphate kinase: thiL (IT895_12750).

[Further reactions]
- Glycine => Iminoglycine. Glycine + Oxygen <=> Iminoglycine + Hydrogen peroxide (R07463, EC 1.4.3.19). Catalysed by glycine oxidase: thiO (IT895_15785).
- Thiamin monophosphate => Thiamine. Thiamin monophosphate + H2O <=> Thiamine + Orthophosphate (R02135, EC 3.1.3.100). Catalysed by ribosome biogenesis GTPase / thiamine phosphate phosphatase: rsgA (IT895_11305).
- Thiamin diphosphate => Thiamin monophosphate. Thiamin diphosphate + H2O <=> Thiamin monophosphate + Orthophosphate (R00615, EC 3.6.1.-). Catalysed by ribosome biogenesis GTPase / thiamine phosphate phosphatase: rsgA.
- Thiamin diphosphate => Thiamin triphosphate. Thiamin diphosphate + ADP <=> Thiamin triphosphate + AMP (R11319, EC 2.7.4.3). Catalysed by adenylate kinase: adk (IT895_15270).
- Thiamine => 4-Amino-5-hydroxymethyl-2-methylpyrimidine + 5-(2-Hydroxyethyl)-4-methylthiazole. Thiamine + H2O <=> 4-Amino-5-hydroxymethyl-2-methylpyrimidine + 5-(2-Hydroxyethyl)-4-methylthiazole + H+ (R02133, EC 3.5.99.2). Catalysed by thiaminase (transcriptional activator TenA): tenA (IT895_13545).
- 4-Amino-5-aminomethyl-2-methylpyrimidine => 4-Amino-5-hydroxymethyl-2-methylpyrimidine. 4-Amino-5-aminomethyl-2-methylpyrimidine + H2O <=> 4-Amino-5-hydroxymethyl-2-methylpyrimidine + Ammonia (R09993, EC 3.5.99.2). Catalysed by thiaminase (transcriptional activator TenA): tenA.
- D-Glyceraldehyde 3-phosphate + Pyruvate => 1-Deoxy-D-xylulose 5-phosphate. Pyruvate + D-Glyceraldehyde 3-phosphate <=> 1-Deoxy-D-xylulose 5-phosphate + CO2 (R05636, EC 2.2.1.7). Catalysed by 1-deoxy-D-xylulose-5-phosphate synthase: dxs (IT895_17795).

[Modules complete in this genome]
- Thiamine salvage pathway, HMP/HET => TMP (M00899)
